One carbon pool by folate - Sphingorhabdus sp. SMR4y
KEGG pathway sfla00670
Organism: Sphingorhabdus sp. SMR4y (Prokaryotes > Bacteria > Alphaproteobacteria > Sphingorhabdus)
Genes are placed on KEGG's reference pathway by orthology. The organism may not use every step.
Class: Metabolism > Metabolism of cofactors and vitamins

C1-unit interconversion, prokaryotes (module M00140, partly present):
(1) Tetrahydrofolate <=> 5,10-Methylenetetrahydrofolate. 5,10-Methylenetetrahydrofolate + Glycine + H2O <=> Tetrahydrofolate + L-Serine (R00945, EC 2.1.2.1). Catalysed by glycine hydroxymethyltransferase: glyA (SPHFLASMR4Y_01264).
(2) 5,10-Methylenetetrahydrofolate <=> 5,10-Methenyltetrahydrofolate. 5,10-Methylenetetrahydrofolate + NADP+ <=> 5,10-Methenyltetrahydrofolate + NADPH (R01220, EC 1.5.1.5). Catalysed by methylenetetrahydrofolate dehydrogenase (NADP+) / methenyltetrahydrofolate cyclohydrolase: folD (SPHFLASMR4Y_01572).
(3) 5,10-Methenyltetrahydrofolate <=> 10-Formyltetrahydrofolate. 5,10-Methenyltetrahydrofolate + H2O <=> 10-Formyltetrahydrofolate + H+ (R01655, EC 3.5.4.9). Catalysed by methylenetetrahydrofolate dehydrogenase (NADP+) / methenyltetrahydrofolate cyclohydrolase: folD.
(4) 10-Formyltetrahydrofolate <=> Tetrahydrofolate. Reaction R00943. No gene is listed for this step.

Methionine degradation (module M00035, partly present):
(1) L-Methionine => S-Adenosyl-L-methionine. Orthophosphate + Diphosphate + S-Adenosyl-L-methionine <=> ATP + L-Methionine + H2O (R00177, EC 2.5.1.6). Catalysed by S-adenosylmethionine synthetase: metK (SPHFLASMR4Y_02046).
(2) S-Adenosyl-L-methionine => S-Adenosyl-L-homocysteine. S-Adenosyl-L-methionine + DNA cytosine <=> S-Adenosyl-L-homocysteine + 5-Methylcytosine in DNA (R04858, EC 2.1.1.37). Catalysed by DNA (cytosine-5)-methyltransferase 1: hpaIIM (SPHFLASMR4Y_01499).
(3) S-Adenosyl-L-homocysteine => L-Homocysteine. S-Adenosyl-L-homocysteine + H2O <=> Adenosine + L-Homocysteine (R00192, EC 3.13.2.1). Catalysed by adenosylhomocysteinase: ahcY (SPHFLASMR4Y_00847).
(4) L-Serine + L-Homocysteine => L-Cystathionine. Reaction R01290. No gene is listed for this step.

Further reactions:
- 5-Methyltetrahydrofolate <=> Tetrahydrofolate. 5-Methyltetrahydrofolate + L-Homocysteine <=> Tetrahydrofolate + L-Methionine (R00946, EC 2.1.1.13). Catalysed by 5-methyltetrahydrofolate--homocysteine methyltransferase: metH (SPHFLASMR4Y_03316), metH (SPHFLASMR4Y_03317).
- Tetrahydrofolate <=> 5,10-Methylenetetrahydrofolate. [Protein]-S8-aminomethyldihydrolipoyllysine + Tetrahydrofolate <=> Dihydrolipoylprotein + 5,10-Methylenetetrahydrofolate + Ammonia (R04125, EC 2.1.2.10). Catalysed by glycine cleavage system T protein (aminomethyltransferase): gcvT (SPHFLASMR4Y_00101).
- 5,10-Methylenetetrahydrofolate <=> Dihydrofolate. dUMP + 5,10-Methylenetetrahydrofolate <=> Dihydrofolate + dTMP (R02101, EC 2.1.1.45). Catalysed by thymidylate synthase: thyA (SPHFLASMR4Y_01145).
- Dihydrofolate <=> Tetrahydrofolate. Tetrahydrofolate + NAD+ <=> Dihydrofolate + NADH + H+ (R00936, EC 1.5.1.3). Catalysed by dihydrofolate reductase: dhfrIII (SPHFLASMR4Y_01534).
- Dihydrofolate <=> Tetrahydrofolate. Tetrahydrofolate + NADP+ <=> Dihydrofolate + NADPH + H+ (R00939, EC 1.5.1.3). Catalysed by dihydrofolate reductase: dhfrIII.
- 5,10-Methylenetetrahydrofolate => 5-Methyltetrahydrofolate. 5-Methyltetrahydrofolate + NAD+ <=> 5,10-Methylenetetrahydrofolate + NADH + H+ (R07168, EC 1.5.1.54). Catalysed by methylenetetrahydrofolate reductase (NADH): metF (SPHFLASMR4Y_03318).
- 5,10-Methenyltetrahydrofolate => Folinic acid. Folinic acid <=> 5,10-Methenyltetrahydrofolate + H2O (R02300, EC 2.1.2.10). Catalysed by glycine cleavage system T protein (aminomethyltransferase): gcvT.
- Folinic acid => 5,10-Methenyltetrahydrofolate. ATP + Folinic acid + H+ <=> ADP + Orthophosphate + 5,10-Methenyltetrahydrofolate (R02301, EC 6.3.3.2). Catalysed by 5-formyltetrahydrofolate cyclo-ligase: ygfA (SPHFLASMR4Y_01136).
- 5,10-Methenyltetrahydrofolate => Tetrahydrofolate. 5'-Phosphoribosylglycinamide + 5,10-Methenyltetrahydrofolate + H2O <=> 5'-Phosphoribosyl-N-formylglycinamide + Tetrahydrofolate (R04326, EC 2.1.2.2). Catalysed by phosphoribosylglycinamide formyltransferase 1: purU (SPHFLASMR4Y_01331).
- 10-Formyltetrahydrofolate => Tetrahydrofolate. 10-Formyltetrahydrofolate + H2O <=> Formate + Tetrahydrofolate (R00944, EC 3.5.1.10). Catalysed by formyltetrahydrofolate deformylase: purU (SPHFLASMR4Y_01386).
- 10-Formyltetrahydrofolate <=> Tetrahydrofolate. 10-Formyltetrahydrofolate + 5'-Phosphoribosylglycinamide <=> Tetrahydrofolate + 5'-Phosphoribosyl-N-formylglycinamide (R04325, EC 2.1.2.2). Catalysed by phosphoribosylglycinamide formyltransferase 1: purU.
- 10-Formyltetrahydrofolate <=> Tetrahydrofolate. 10-Formyltetrahydrofolate + 1-(5'-Phosphoribosyl)-5-amino-4-imidazolecarboxamide <=> Tetrahydrofolate + 1-(5'-Phosphoribosyl)-5-formamido-4-imidazolecarboxamide (R04560, EC 2.1.2.3). Catalysed by phosphoribosylaminoimidazolecarboxamide formyltransferase / IMP cyclohydrolase: purH (SPHFLASMR4Y_01541).
- Folate => Tetrahydrofolate. Tetrahydrofolate + 2 NAD+ <=> Folate + 2 NADH + 2 H+ (R00937, EC 1.5.1.3). Catalysed by dihydrofolate reductase: dhfrIII.
- Folate => Tetrahydrofolate. Tetrahydrofolate + 2 NADP+ <=> Folate + 2 NADPH + 2 H+ (R00940, EC 1.5.1.3). Catalysed by dihydrofolate reductase: dhfrIII.
- Folate <=> Dihydrofolate. Dihydrofolate + NAD+ <=> Folate + NADH + H+ (R02235, EC 1.5.1.3). Catalysed by dihydrofolate reductase: dhfrIII.
- Folate <=> Dihydrofolate. Dihydrofolate + NADP+ <=> Folate + NADPH + H+ (R02236, EC 1.5.1.3). Catalysed by dihydrofolate reductase: dhfrIII.

Other genes on the map:
- gcvPA (SPHFLASMR4Y_00103): putative glycine dehydrogenase (decarboxylating) subunit 1 [K00282; EC 1.4.4.2]
- gcvPB (SPHFLASMR4Y_00104): putative glycine dehydrogenase (decarboxylating) subunit 2 [K00283; EC 1.4.4.2]
- lpd (SPHFLASMR4Y_00804): dihydrolipoyl dehydrogenase [K00382; EC 1.8.1.4]
- gltD (SPHFLASMR4Y_00949): glutamate synthase [K00382; EC 1.8.1.4]
- pdhD (SPHFLASMR4Y_02101): dihydrolipoyl dehydrogenase [K00382; EC 1.8.1.4]
- gltD (SPHFLASMR4Y_02189): glutamate synthase [K00382; EC 1.8.1.4]
- gcvH (SPHFLASMR4Y_00102): glycine cleavage system H protein [K02437]

Modules complete in this genome:
- Tetrahydrofolate biosynthesis, GTP => THF (M00126)
- Glycine cleavage system (M00621)
